Purine and Pyrimidine Biosynthesis in an organism or community that the file does not name
Subsystem of SRR9274702.asm1 (Gibbons-Lab/2021_microbiome_course_data), a genome-scale metabolic model of an organism or community that the file does not name. It holds 28 reactions and 32 genes.
The model file names no subsystems; reactions are grouped by the subsystem or pathway that their identifiers have in BiGG, VMH, KEGG or MetaCyc, so a group may be only a fragment of its pathway.

- L-Aspartate + GTP + IMP -> N6-(1,2-Dicarboxyethyl)-AMP + GDP + 2 H+ + Phosphate in the cytosol. Adenylosuccinate synthase (EC 6.3.4.4), encoded by k141_55_74.
- N6-(1,2-Dicarboxyethyl)-AMP <-> AMP + Fumarate in the cytosol. Adenylsuccinate lyase (EC 4.3.2.2), encoded by k141_26_19 or k141_53_100.
- (S)-2-[5-Amino-1-(5-phospho-D-ribosyl)imidazole-4-carboxamido]succinate <-> 5-Amino-1-(5-Phospho-D-ribosyl)imidazole-4-carboxamide + Fumarate in the cytosol. Adenylosuccinate lyase (EC 4.3.2.2), encoded by k141_26_19 or k141_53_100.
- 10-Formyltetrahydrofolate + 5-Amino-1-(5-Phospho-D-ribosyl)imidazole-4-carboxamide <-> 5-Formamido-1-(5-phospho-D-ribosyl)imidazole-4-carboxamide + 5,6,7,8-Tetrahydrofolate in the cytosol. Phosphoribosylaminoimidazolecarboxamide formyltransferase (EC 2.1.2.3), encoded by k141_48_29.
- H2O + IMP <-> 5-Formamido-1-(5-phospho-D-ribosyl)imidazole-4-carboxamide in the cytosol. IMP cyclohydrolase (EC 2.1.2.3, 3.5.4.10), encoded by k141_48_29.
- 10-Formyltetrahydrofolate + N1-(5-Phospho-D-ribosyl)glycinamide <-> N2-Formyl-N1-(5-phospho-D-ribosyl)glycinamide + H+ + 5,6,7,8-Tetrahydrofolate in the cytosol. Phosphoribosylglycinamide formyltransferase (EC 2.1.2.2), encoded by k141_53_32 or k141_53_51.
- ATP + N2-Formyl-N1-(5-phospho-D-ribosyl)glycinamide + L-Glutamine + H2O -> ADP + 2-(Formamido)-N1-(5-phospho-D-ribosyl)acetamidine + L-Glutamate + 2 H+ + Phosphate in the cytosol. Phosphoribosylformylglycinamidine synthase (EC 6.3.5.3), encoded by k141_53_49.
- ATP + 2-(Formamido)-N1-(5-phospho-D-ribosyl)acetamidine -> ADP + 5-amino-1-(5-phospho-D-ribosyl)imidazole + H+ + Phosphate in the cytosol. Phosphoribosylaminoimidazole synthase (EC 6.3.3.1), encoded by k141_53_32 or k141_53_33.
- 5-amino-1-(5-phospho-D-ribosyl)imidazole + ATP + Bicarbonate -> 5-phosphoribosyl-5-carboxyaminoimidazole + ADP + H+ + Phosphate in the cytosol. Phosphoribosylaminoimidazole carboxylase (EC 6.3.4.18), encoded by k141_53_25 or k141_53_26.
- 5-amino-1-(5-phospho-D-ribosyl)imidazole-4-carboxylate <-> 5-phosphoribosyl-5-carboxyaminoimidazole in the cytosol. Phosphoribosylaminoimidazole carboxylase (mutase rxn) (EC 5.4.99.18), encoded by k141_53_25.
- (S)-Dihydroorotate + Fumarate -> Orotate + Succinate in the cytosol. Fumarate dependent DHORD (EC 1.3.98.1), encoded by k141_40_25.
- Orotidine 5'-phosphate + Diphosphate <-> Orotate + 5-Phospho-alpha-D-ribose 1-diphosphate in the cytosol. Orotate phosphoribosyltransferase (EC 2.4.2.10), encoded by k141_48_33 or k141_69_39.
- L-Glutamine + H2O + 5-Phospho-alpha-D-ribose 1-diphosphate -> L-Glutamate + Diphosphate + 5-Phospho-beta-D-ribosylamine in the cytosol. Glutamine phosphoribosyldiphosphate amidotransferase (EC 2.4.2.14), encoded by k141_53_34.
- ATP + Glycine + 5-Phospho-beta-D-ribosylamine <-> ADP + N1-(5-Phospho-D-ribosyl)glycinamide + H+ + Phosphate in the cytosol. Phosphoribosylglycinamide synthase (EC 6.3.4.13), encoded by k141_53_32.
- ATP + Formate + N1-(5-Phospho-D-ribosyl)glycinamide -> ADP + N2-Formyl-N1-(5-phospho-D-ribosyl)glycinamide + H+ + Phosphate in the cytosol. GAR transformylase-T (EC 2.1.2.-), encoded by k141_53_51.
- L-Aspartate + Carbamoyl phosphate -> N-Carbamoyl-L-aspartate + H+ + Phosphate in the cytosol. Aspartate carbamoyltransferase (EC 2.1.3.2), encoded by k141_26_99 or k141_69_45 or (k141_69_44 and k141_69_45).
- (S)-Dihydroorotate + H2O <-> N-Carbamoyl-L-aspartate + H+ in the cytosol. Dihydroorotase (EC 3.5.2.3), encoded by k141_69_43 or k141_69_45.
- ATP + L-Glutamine + H2O + UTP -> ADP + CTP + L-Glutamate + 2 H+ + Phosphate in the cytosol. CTP synthase (glutamine) (EC 6.3.4.2), encoded by k141_41_66.
- (S)-Dihydroorotate + Ubiquinone-8 -> Orotate + Ubiquinol-8 in the cytosol. Dihydoorotic acid dehydrogenase (quinone8), encoded by k141_40_25 or k141_69_40.
- (S)-Dihydroorotate + Menaquinone 8 -> Menaquinol 8 + Orotate in the cytosol. Dihydroorotic acid (menaquinone-8), encoded by k141_40_25 or k141_69_40 or (k141_69_40 and k141_69_41).
- (S)-Dihydroorotate + O2 -> Hydrogen peroxide + Orotate in the cytosol. Dihydoorotic acid dehydrogenase  irreversible (EC 1.3.99.11), encoded by k141_69_40 and k141_69_41.
- H2O + IMP + NAD+ -> H+ + NADH + Xanthosine 5'-phosphate in the cytosol. IMP dehydrogenase (EC 1.1.1.205), encoded by k141_22_21 or k141_47_7 or (k141_22_21 and k141_47_7).
- ATP + Ammonium + Xanthosine 5'-phosphate -> AMP + GMP + 2 H+ + Diphosphate in the cytosol. GMP synthase (EC 6.3.5.2), encoded by k141_1_22 or k141_70_16.
- DATP + GMP <-> DADP + GDP in the cytosol. Guanylate kinase  GMPdATP (EC 2.7.4.8), encoded by k141_26_101.
- ATP + L-Glutamine + H2O + Xanthosine 5'-phosphate -> AMP + L-Glutamate + GMP + 2 H+ + Diphosphate in the cytosol. GMP synthase (EC 6.3.5.2), encoded by k141_1_22 or k141_70_16.
- H+ + Orotidine 5'-phosphate -> CO2 + UMP in the cytosol. Orotidine-5'-phosphate decarboxylase (EC 4.1.1.23), encoded by k141_69_39 or k141_69_42.
- 5-amino-1-(5-phospho-D-ribosyl)imidazole-4-carboxylate + L-Aspartate + ATP -> (S)-2-[5-Amino-1-(5-phospho-D-ribosyl)imidazole-4-carboxamido]succinate + ADP + H+ + Phosphate in the cytosol. Phosphoribosylaminoimidazolesuccinocarboxamide synthase (EC 6.3.2.6), encoded by k141_53_50.
- Alpha-D-Ribose 5-phosphate + Uracil <-> H2O + Pseudouridine 5 phosphate in the cytosol. YUMP synthetase, encoded by k141_47_115 or k141_48_26 or k141_52_36 or (k141_26_154 and k141_48_26).

Genes: k141_26_19, k141_53_100, k141_55_74, k141_48_29, k141_53_25, k141_53_26, k141_26_99, k141_69_45, k141_69_44, k141_41_66, k141_40_25, k141_69_40, k141_69_41, k141_69_43, k141_53_32, k141_53_51, k141_26_101, k141_53_34, k141_1_22, k141_70_16, k141_22_21, k141_47_7, k141_69_39, k141_69_42, k141_48_33, k141_53_33, k141_53_50, k141_53_49, k141_47_115, k141_48_26, k141_52_36, k141_26_154